Cysteine and methionine metabolism in Escherichia coli O127:H6 (strain E2348/69 / EPEC)
Subsystem of Path2Models BMID000000140531, a genome-scale metabolic model of Escherichia coli O127:H6 (strain E2348/69 / EPEC). It holds 42 reactions and 50 genes.
The model assigns no subsystems; reactions are grouped by the KEGG pathway of their KEGG reaction, so a group may be only a fragment of its pathway. Arrows are two-way because the pipeline did not curate directions.

- ATP + L-aspartate(1-) <=> 4-phosphonato-L-aspartic acid(2-) + ADP in the intracellular. ATP:L-aspartate 4-phosphotransferase (EC 2.7.2.4), encoded by E2348C_0002 or E2348C_4244 or E2348C_4339 or MetaCyc_GJAO_2_MONOMER or MetaCyc_GJAO_4405_MONOMER or MetaCyc_GJAO_4517_MONOMER.
- H(+) + 4-phosphonato-L-aspartic acid(2-) + NADPH <=> L-aspartate 4-semialdehyde + NADP(+) + phosphate in the intracellular. L-Aspartate-4-semialdehyde:NADP+ oxidoreductase (phosphorylating) (EC 1.2.1.11), encoded by E2348C_3679 or MetaCyc_GJAO_3815_MONOMER.
- H(+) + NADH(2-) + L-aspartate 4-semialdehyde <=> L-homoserine zwitterion + NAD(+) in the intracellular. L-Homoserine:NAD+ oxidoreductase (EC 1.1.1.3), encoded by E2348C_0002 or E2348C_4244.
- H(+) + L-aspartate 4-semialdehyde + NADPH <=> L-homoserine zwitterion + NADP(+) in the intracellular. L-homoserine:NADP+ oxidoreductase (EC 1.1.1.3), encoded by E2348C_0002 or E2348C_4244 or MetaCyc_GJAO_2_MONOMER or MetaCyc_GJAO_4405_MONOMER.
- CoA + O-succinyl-L-homoserinate(1-) <=> L-homoserine zwitterion + succinyl-CoA(5-) in the intracellular. Succinyl-CoA:L-homoserine O-succinyltransferase (EC 2.3.1.46), encoded by E2348C_4316.
- H(+) + NADH(2-) + 3-mercaptopyruvate <=> NAD(+) + 3-Mercaptolactate in the intracellular. 3-Mercaptolactate:NAD+ oxidoreductase (EC 1.1.1.27), encoded by E2348C_4376.
- adenine + 5-S-methyl-5-thio-alpha-D-ribofuranose <=> 5'-S-methyl-5'-thioadenosine + H2O in the intracellular. Methylthioadenosine methylthioribohydrolase (EC 3.2.2.16, 3.2.2.9), encoded by E2348C_0166 or MetaCyc_GJAO_168_MONOMER.
- H(+) + spermidine(3+) + 5'-S-methyl-5'-thioadenosine <=> putrescine + S-adenosylmethioninaminium in the intracellular. S-adenosylmethioninamine:putrescine 3-aminopropyltransferase (EC 2.5.1.16), encoded by E2348C_0124 or MetaCyc_GJAO_126_MONOMER.
- H(+) + S-adenosyl-L-methionine <=> CO(2) + S-adenosylmethioninaminium in the intracellular. S-adenosyl-L-methionine carboxy-lyase [(5-deoxy-5-adenosyl)(3-aminopropyl)methylsulfonium-forming] (EC 4.1.1.50), encoded by E2348C_0123 or MetaCyc_GJAO_125_MONOMER.
- H(+) + 5'-S-methyl-5'-thioadenosine + spermine(4+) <=> spermidine(3+) + S-adenosylmethioninaminium in the intracellular. S-adenosylmethioninamine:spermidine 3-aminopropyltransferase (EC 2.5.1.16, 2.5.1.22), encoded by E2348C_0124.
- adenine + S-methyl-5-thio-alpha-D-ribose 1-phosphate(2-) <=> 5'-S-methyl-5'-thioadenosine + phosphate in the intracellular. S-methyl-5'-thioadenosine:phosphate S-methyl-5-thio-alpha-D-ribosyl-transferase (EC 2.4.2.28), encoded by MetaCyc_GJAO_168_MONOMER.
- H2O + L-cystathionine dizwitterion <=> homocysteine zwitterion + NH4(+) + pyruvate in the intracellular. L-cystathionine L-homocysteine-lyase (deaminating; pyruvate-forming) (EC 4.4.1.8), encoded by E2348C_1707 or E2348C_3083 or E2348C_3294 or MetaCyc_GJAO_3413_MONOMER.
- L-methionine zwitterion + (6S)-5,6,7,8-tetrahydrofolate <=> homocysteine zwitterion + 5-methyltetrahydrofolate(2-) in the intracellular. 5-Methyltetrahydrofolate:L-homocysteine S-methyltransferase (EC 2.1.1.13, 2.1.1.14), encoded by E2348C_4321 or E2348C_4130 or MetaCyc_GJAO_4499_MONOMER.
- homocysteine zwitterion + 5-methyltetrahydropteroyltri-L-glutamate(4-) <=> tetrahydropteroyltri-L-glutamate(4-) + L-methionine zwitterion in the intracellular. 5-Methyltetrahydropteroyltri-L-glutamate:L-homocysteine S-methyltransferase (EC 2.1.1.14), encoded by E2348C_4130 or E2348C_4321 or MetaCyc_GJAO_4284_MONOMER.
- 4-methylthio-2-oxobutanoate + L-glutamate <=> 2-oxoglutarate + L-methionine zwitterion in the intracellular. R07396 (EC 2.6.1.2, 2.6.1.42, 2.6.1.5, 2.6.1.57, 2.6.1.6, 2.6.1.73), encoded by E2348C_4369.
- 2-oxoglutarate + L-cysteate(1-) <=> 3-sulfonatopyruvate(2-) + L-glutamate in the intracellular. L-cysteate:2-oxoglutarate aminotransferase (EC 2.6.1.1), encoded by E2348C_0921.
- 2-oxoglutarate + 3-sulfino-L-alanine <=> 3-sulfinyl-pyruvate + L-glutamate in the intracellular. 3-sulfino-L-alanine:2-oxoglutarate aminotransferase (EC 2.6.1.-, 2.6.1.1), encoded by E2348C_0921.
- 2-oxoglutarate + L-cysteine zwitterion <=> 3-mercaptopyruvate + L-glutamate in the intracellular. L-Cysteine:2-oxoglutarate aminotransferase (EC 2.6.1.1, 2.6.1.3), encoded by E2348C_0921.
- pyruvate + trioxidosulfanidosulfate(1-) <=> 3-mercaptopyruvate + HSO(3)(-) in the intracellular. 3-Mercaptopyruvate:cyanide sulfurtransferase (EC 2.8.1.2), encoded by E2348C_1885 or E2348C_2804.
- 2-oxoglutarate + L-cysteine zwitterion <=> 3-mercaptopyruvate + glutamate(1-) in the intracellular. L-cysteine:2-oxoglutarate aminotransferase (EC 2.6.1.1), encoded by E2348C_0921.
- H(+) + thioredoxin + trioxidosulfanidosulfate(1-) + O-acetyl-L-homoserine zwitterion <=> homocysteine zwitterion + thioredoxin disulfide + acetate + HSO(3)(-) in the intracellular. O-acetyl-L-homoserine acetate-lyase (L-homocysteine forming) (EC 2.5.1.49), encoded by E2348C_4243.
- acetate + L-cysteine zwitterion <=> O-acetyl-L-serine zwitterion + hydrogen sulfide in the intracellular. O3-acetyl-L-serine:hydrogen-sulfide 2-amino-2-carboxyethyltransferase (EC 2.5.1.47, 2.5.1.49, 2.5.1.65, 4.2.99.8), encoded by E2348C_2600 or E2348C_2606 or MetaCyc_GJAO_2688_MONOMER or MetaCyc_GJAO_2694_MONOMER.
- CoA + O-acetyl-L-serine zwitterion <=> acetyl-CoA(4-) + L-serine in the intracellular. acetyl-CoA:L-serine O-acetyltransferase (EC 2.3.1.30), encoded by E2348C_3856 or MetaCyc_GJAO_3997_MONOMER.
- 2-aminoacrylic acid + H2O <=> L-serine in the intracellular. L-Serine hydro-lyase (EC 4.3.1.17), encoded by E2348C_1937 or E2348C_3064 or E2348C_3402.
- H2O + L-cystathionine dizwitterion <=> homocysteine zwitterion + L-serine in the intracellular. L-serine hydro-lyase (adding homocysteine; L-cystathionine-forming) (EC 4.2.1.22), encoded by MetaCyc_GJAO_2688_MONOMER or MetaCyc_GJAO_2694_MONOMER.
- homocysteine zwitterion + (S)-4,5-dihydroxypentane-2,3-dione <=> S-(5-deoxy-D-ribos-5-yl)-L-homocysteine zwitterion in the intracellular. S-(5-deoxy-D-ribos-5-yl)-L-homocysteine homocysteine-lyase [(4S)-4,5-dihydroxypentan-2,3-dione-forming] (EC 4.4.1.21), encoded by E2348C_2955 or MetaCyc_GJAO_3055_MONOMER.
- adenine + S-(5-deoxy-D-ribos-5-yl)-L-homocysteine zwitterion <=> S-adenosyl-L-homocysteine + H2O in the intracellular. S-Adenosyl-L-homocysteine homocysteinylribohydrolase (EC 3.2.2.9), encoded by E2348C_0166 or MetaCyc_GJAO_168_MONOMER.
- H(+) + a DNA 5-methylcytosine + S-adenosyl-L-homocysteine <=> DNA-Cytosines + S-adenosyl-L-methionine in the intracellular. S-Adenosyl-L-methionine:DNA (cytosine-5-)-methyltransferase (EC 2.1.1.37), encoded by E2348C_2074 or MetaCyc_GJAO_1038_MONOMER or MetaCyc_GJAO_1282_MONOMER or MetaCyc_GJAO_2142_MONOMER or MetaCyc_GJAO_2609_MONOMER.
- H2O + ATP + L-methionine zwitterion <=> diphosphate(3-) + S-adenosyl-L-methionine + phosphate in the intracellular. ATP:L-methionine S-adenosyltransferase (EC 2.5.1.6), encoded by E2348C_3195 or MetaCyc_GJAO_3312_MONOMER.
- H(+) + S-adenosyl-L-homocysteine + L-methionine zwitterion <=> homocysteine zwitterion + S-adenosyl-L-methionine in the intracellular. S-Adenosyl-L-methionine:L-homocysteine S-methyltransferase (EC 2.1.1.-, 2.1.1.10), encoded by E2348C_4130 or E2348C_4321 or MetaCyc_GJAO_4284_MONOMER.
- O-succinyl-L-homoserinate(1-) + hydrogen sulfide <=> homocysteine zwitterion + succinate(2-) in the intracellular. O4-succinyl-L-homoserine:hydrogen sulfide S-(3-amino-3-carboxypropyl)transferase (EC 2.5.1.-, 2.5.1.48, 4.2.99.9), encoded by E2348C_4243.
- homocysteine zwitterion + betaine <=> N,N-dimethylglycine zwitterion + L-methionine zwitterion in the intracellular. Trimethylaminoacetate:L-homosysteine S-methyltransferase (EC 2.1.1.5), encoded by E2348C_4130 or E2348C_4321.
- H2O + dioxygen + L-methionine zwitterion <=> NH4(+) + hydrogen peroxide + 4-methylthio-2-oxobutanoate in the intracellular. L-Methionine:oxygen oxidoreductase (deaminating) (EC 1.4.3.2), encoded by E2348C_4369.
- H2O + L-cystine zwitterion <=> NH4(+) + pyruvate + 3-disulfanyl-L-alanine zwitterion in the intracellular. L-Cystine L-Cysteine-lyase (deaminating) (EC 4.4.1.1, 4.4.1.8), encoded by E2348C_1707 or E2348C_3083 or E2348C_3294.
- H2O + D-cysteine zwitterion <=> H(+) + NH4(+) + pyruvate + hydrogen sulfide in the intracellular. D-cysteine sulfide-lyase (deaminating; pyruvate-forming) (EC 4.4.1.15), encoded by E2348C_2037 or MetaCyc_GJAO_2104_MONOMER.
- H2O + L-cysteine zwitterion <=> H(+) + NH4(+) + pyruvate + hydrogen sulfide in the intracellular. L-Cysteine hydrogen-sulfide-lyase (deaminating; pyruvate-forming) (EC 4.1.99.1, 4.4.1.1, 4.4.1.8), encoded by E2348C_1707 or E2348C_3083 or E2348C_3294.
- O-acetyl-L-homoserine zwitterion + hydrogen sulfide <=> homocysteine zwitterion + acetate in the intracellular. O-acetyl-L-homoserine:hydrogen sulfide S-(3-amino-3-carboxypropyl)transferase (EC 2.5.1.49, 4.2.99.10, 4.2.99.8), encoded by E2348C_4243.
- H(+) + S-sulfo-L-cysteine + acetate <=> trioxidosulfanidosulfate(1-) + O-acetyl-L-serine zwitterion in the intracellular. O3-Acetyl-L-serine acetate-lyase (adding hydrogen sulfide) (EC 2.5.1.47, 2.5.1.48), encoded by E2348C_2606 or MetaCyc_GJAO_2688_MONOMER or MetaCyc_GJAO_2694_MONOMER.
- H(+) + acetate + L-cystathionine dizwitterion <=> L-cysteine zwitterion + O-acetyl-L-homoserine zwitterion in the intracellular. O-Acetyl-L-homoserine succinate-lyase (adding cysteine) (EC 2.5.1.48, 2.5.1.49, 4.2.99.9), encoded by E2348C_4243 or MetaCyc_GJAO_4404_MONOMER.
- H(+) + succinate(2-) + L-cystathionine dizwitterion <=> L-cysteine zwitterion + O-succinyl-L-homoserinate(1-) in the intracellular. O-Succinyl-L-homoserine succinate-lyase (adding cysteine) (EC 2.5.1.48, 4.2.99.9), encoded by E2348C_4243 or MetaCyc_GJAO_4404_MONOMER.
- H2O + L-cystathionine dizwitterion <=> NH4(+) + 2-oxobutanoate + L-cysteine zwitterion in the intracellular. L-cystathionine cysteine-lyase (deaminating; 2-oxobutanoate-forming) (EC 4.4.1.1), encoded by MetaCyc_GJAO_2688_MONOMER.
- H(+) + H2O + O-succinyl-L-homoserinate(1-) <=> 2 H(+) + NH4(+) + 2-oxobutanoate + succinate(2-) in the intracellular. O-Succinyl-L-homoserine succinate-lyase (deaminating; 2-oxobutanoate-forming) (EC 2.5.1.48, 4.2.99.9), encoded by E2348C_4243 or MetaCyc_GJAO_4404_MONOMER.